Roseibacterium-elongatum (paromita98/RECONSTRUCTION-OF-GENOME-SCALE-METABOLIC-MODEL): PWY2
Organism: Roseicyclus elongatus
3 reactions and 1 gene.

reaction | equation | compartment | EC | gene rule | PMID
rxn00006_c0: hydrogen-peroxide:hydrogen-peroxide oxidoreductase | 2 H2O2 => 2 H2O + O2 | cytosol | 1.11.1.6, 1.11.1.21 | NZ_CP004372_1_3104481_3102337 | -
rxn00427_c0: methanol:hydrogen-peroxide oxidoreductase | H2O2 + Methanol => 2 H2O + Formaldehyde | cytosol | 1.11.1.6, 1.11.1.21 | NZ_CP004372_1_3104481_3102337 | -
rxn11962_c0: Hydorogen-peroxide:hydrogen-peroxide oxidoreductase | 4 O2 + 2 3-Hydroxyanthranilate => 2 H+ + 2 H2O2 + 2 O2- + Cinnavalininate | cytosol | 1.11.1.6, 1.11.1.21 | NZ_CP004372_1_3104481_3102337 | -